Nucleotide salvage pathway in Faecalibacterium cf. prausnitzii KLE1255
Subsystem of AGORA 1.03 Faecalibacterium cf. prausnitzii KLE1255, a genome-scale metabolic model of Faecalibacterium cf. prausnitzii KLE1255. It holds 4 reactions and 3 genes.

1. Adenine Phosphoribosyltransferase (ADPT), EC 2.4.2.7, 2.4.2.8
   Adenine + 5-Phospho-alpha-D-ribose 1-diphosphate -> AMP + Diphosphate  (cytosol)
   Genes: 748224.3.peg.2594

2. Guanine Phosphoribosyltransferase (GUAPRT), EC 2.4.2.22, 2.4.2.7, 2.4.2.8
   Guanine + 5-Phospho-alpha-D-ribose 1-diphosphate -> GMP + Diphosphate  (cytosol)
   Genes: 748224.3.peg.735

3. Hypoxanthine Phosphoribosyltransferase (Hypoxanthine) (HXPRT), EC 2.4.2.8
   Hypoxanthine + 5-Phospho-alpha-D-ribose 1-diphosphate -> IMP + Diphosphate  (cytosol)
   Genes: 748224.3.peg.735

4. uracil phosphoribosyltransferase (UPPRT), EC 2.4.2.9
   5-Phospho-alpha-D-ribose 1-diphosphate + uracil -> Diphosphate + UMP  (cytosol)
   Genes: 748224.3.peg.1363

Genes: 748224.3.peg.2594, 748224.3.peg.735, 748224.3.peg.1363